A KEGG organism pathway
Organism: Cellulomonas xiejunii (Prokaryotes > Bacteria > Actinomycetota > Cellulomonas)
The steps and any description are KEGG's general ones. This genome's genes are matched to them by orthology.

[Reaction sequence 1]
1) Pyruvate => (S)-2-Acetolactate. (S)-2-Acetolactate + CO2 <=> 2 Pyruvate (R00226, EC 2.2.1.6). Catalysed by acetolactate synthase I/II/III large subunit: NP048_05880, NP048_12015; acetolactate synthase I/III small subunit: ilvN (NP048_05885).
2) (S)-2-Acetolactate <=> 3-Hydroxy-3-methyl-2-oxobutanoic acid (R05071, EC 1.1.1.86). Catalysed by ketol-acid reductoisomerase: ilvC (NP048_05890).
3) 3-Hydroxy-3-methyl-2-oxobutanoic acid => (R)-2,3-Dihydroxy-3-methylbutanoate. (R)-2,3-Dihydroxy-3-methylbutanoate + NADP+ <=> 3-Hydroxy-3-methyl-2-oxobutanoic acid + NADPH + H+ (R04440, EC 1.1.1.86). Catalysed by ketol-acid reductoisomerase: ilvC.
Alternative to steps 2-3: (S)-2-Acetolactate => (R)-2,3-Dihydroxy-3-methylbutanoate. (R)-2,3-Dihydroxy-3-methylbutanoate + NADP+ <=> (S)-2-Acetolactate + NADPH + H+ (R04439, EC 1.1.1.86). Catalysed by ketol-acid reductoisomerase: ilvC.
4) (R)-2,3-Dihydroxy-3-methylbutanoate => 3-Methyl-2-oxobutanoic acid. (R)-2,3-Dihydroxy-3-methylbutanoate <=> 3-Methyl-2-oxobutanoic acid + H2O (R04441, EC 4.2.1.9). Catalysed by dihydroxy-acid dehydratase: ilvD (NP048_05805), ilvD (NP048_05815).
5) 3-Methyl-2-oxobutanoic acid <=> L-Valine. L-Valine + 2-Oxoglutarate <=> 3-Methyl-2-oxobutanoic acid + L-Glutamate (R01214, EC 2.6.1.42). Catalysed by branched-chain amino acid aminotransferase: NP048_05905, NP048_18890.
6) New starting compound: 2-Oxobutanoate => (S)-2-Aceto-2-hydroxybutanoate. Pyruvate + 2-Oxobutanoate <=> (S)-2-Aceto-2-hydroxybutanoate + CO2 (R08648, EC 2.2.1.6). Catalysed by acetolactate synthase I/II/III large subunit: NP048_05880, NP048_12015; acetolactate synthase I/III small subunit: ilvN.
7) (S)-2-Aceto-2-hydroxybutanoate <=> (R)-3-Hydroxy-3-methyl-2-oxopentanoate (R05069, EC 1.1.1.86). Catalysed by ketol-acid reductoisomerase: ilvC.
8) (R)-3-Hydroxy-3-methyl-2-oxopentanoate => (R)-2,3-Dihydroxy-3-methylpentanoate. (R)-2,3-Dihydroxy-3-methylpentanoate + NADP+ <=> (R)-3-Hydroxy-3-methyl-2-oxopentanoate + NADPH + H+ (R05068, EC 1.1.1.86). Catalysed by ketol-acid reductoisomerase: ilvC.
9) (R)-2,3-Dihydroxy-3-methylpentanoate => (S)-3-Methyl-2-oxopentanoic acid. (R)-2,3-Dihydroxy-3-methylpentanoate <=> (S)-3-Methyl-2-oxopentanoic acid + H2O (R05070, EC 4.2.1.9). Catalysed by dihydroxy-acid dehydratase: ilvD.
10) (S)-3-Methyl-2-oxopentanoic acid <=> L-Isoleucine. L-Isoleucine + 2-Oxoglutarate <=> (S)-3-Methyl-2-oxopentanoic acid + L-Glutamate (R02199, EC 2.6.1.42). Catalysed by branched-chain amino acid aminotransferase: NP048_05905, NP048_18890.

[Reaction sequence 2]
1) Oxaloacetate + Acetyl-CoA => Citrate. Citrate + CoA <=> Acetyl-CoA + H2O + Oxaloacetate (R00351, EC 2.3.3.1). Catalysed by citrate synthase: NP048_05085.
2) Citrate => Isocitrate. Citrate <=> cis-Aconitate + H2O (R01325, EC 4.2.1.3). Catalysed by aconitate hydratase A / 2-methylisocitrate dehydratase: acnA (NP048_08515). Then: Isocitrate <=> cis-Aconitate + H2O (R01900, EC 4.2.1.3). Catalysed by aconitate hydratase A / 2-methylisocitrate dehydratase: acnA. Alternatively: Citrate <=> Isocitrate (R01324, EC 4.2.1.3). Catalysed by aconitate hydratase A / 2-methylisocitrate dehydratase: acnA.
3) Isocitrate => 2-Oxoglutarate. Isocitrate + NADP+ <=> Oxalosuccinate + NADPH + H+ (R01899, EC 1.1.1.42). Catalysed by isocitrate dehydrogenase: NP048_12755. Then: Oxalosuccinate <=> 2-Oxoglutarate + CO2 (R00268, EC 1.1.1.42). Catalysed by isocitrate dehydrogenase: NP048_12755. Alternatively: Isocitrate + NADP+ <=> 2-Oxoglutarate + CO2 + NADPH + H+ (R00267, EC 1.1.1.42). Catalysed by isocitrate dehydrogenase: NP048_12755.

[Reaction sequence 3]
1) L-Glutamate => N-Acetyl-L-glutamate. Acetyl-CoA + L-Glutamate <=> CoA + N-Acetyl-L-glutamate (R00259, EC 2.3.1.1). Catalysed by amino-acid N-acetyltransferase: NP048_03165; glutamate N-acetyltransferase / amino-acid N-acetyltransferase: argJ (NP048_08150).
2) N-Acetyl-L-glutamate => N-Acetyl-L-glutamate 5-phosphate. ATP + N-Acetyl-L-glutamate <=> ADP + N-Acetyl-L-glutamate 5-phosphate (R02649, EC 2.7.2.8). Catalysed by acetylglutamate kinase: argB (NP048_08155).
3) N-Acetyl-L-glutamate 5-phosphate => N-Acetyl-L-glutamate 5-semialdehyde. N-Acetyl-L-glutamate 5-semialdehyde + Orthophosphate + NADP+ <=> N-Acetyl-L-glutamate 5-phosphate + NADPH + H+ (R03443, EC 1.2.1.38). Catalysed by N-acetyl-gamma-glutamyl-phosphate reductase: argC (NP048_08145).
4) N-Acetyl-L-glutamate 5-semialdehyde => N-Acetylornithine. N-Acetylornithine + 2-Oxoglutarate <=> N-Acetyl-L-glutamate 5-semialdehyde + L-Glutamate (R02283, EC 2.6.1.11). Catalysed by acetylornithine/N-succinyldiaminopimelate aminotransferase: NP048_08160.
5) N-Acetylornithine => L-Ornithine. N-Acetylornithine + L-Glutamate <=> L-Ornithine + N-Acetyl-L-glutamate (R02282, EC 2.3.1.35). Catalysed by glutamate N-acetyltransferase / amino-acid N-acetyltransferase: argJ.

[Reaction sequence 4]
1) 3-Methyl-2-oxobutanoic acid + Acetyl-CoA => alpha-Isopropylmalate. alpha-Isopropylmalate + CoA <=> Acetyl-CoA + 3-Methyl-2-oxobutanoic acid + H2O (R01213, EC 2.3.3.13). Catalysed by 2-isopropylmalate synthase: cimA (NP048_05915), leuA (NP048_11135).
2) alpha-Isopropylmalate => (2R,3S)-3-Isopropylmalate. alpha-Isopropylmalate <=> 2-Isopropylmaleate + H2O (R03968, EC 4.2.1.33). Catalysed by 3-isopropylmalate/(R)-2-methylmalate dehydratase large subunit: leuC (NP048_11675); 3-isopropylmalate/(R)-2-methylmalate dehydratase small subunit: leuD (NP048_11670). Then: (2R,3S)-3-Isopropylmalate <=> 2-Isopropylmaleate + H2O (R04001, EC 4.2.1.33). Catalysed by 3-isopropylmalate/(R)-2-methylmalate dehydratase large subunit: leuC; 3-isopropylmalate/(R)-2-methylmalate dehydratase small subunit: leuD.
3) (2R,3S)-3-Isopropylmalate => 4-Methyl-2-oxopentanoate. (2R,3S)-3-Isopropylmalate + NAD+ <=> (2S)-2-Isopropyl-3-oxosuccinate + NADH + H+ (R04426, EC 1.1.1.85). Catalysed by 3-isopropylmalate dehydrogenase: NP048_05900. Then: 4-Methyl-2-oxopentanoate + CO2 <=> (2S)-2-Isopropyl-3-oxosuccinate (R01652). Non-enzymatic.

[Reaction sequence 5 (genes listed for only part of it)]
1) Pyruvate => (R)-2-Methylmalate. Reaction R07399. No gene is listed for this step.
2) (R)-2-Methylmalate => 2-Methylmaleate. (R)-2-Methylmalate <=> 2-Methylmaleate + H2O (R03896, EC 4.2.1.35). Catalysed by 3-isopropylmalate/(R)-2-methylmalate dehydratase large subunit: leuC; 3-isopropylmalate/(R)-2-methylmalate dehydratase small subunit: leuD.
3) 2-Methylmaleate => D-erythro-3-Methylmalate. 2-Methylmaleate + H2O <=> D-erythro-3-Methylmalate (R03898, EC 4.2.1.35). Catalysed by 3-isopropylmalate/(R)-2-methylmalate dehydratase large subunit: leuC; 3-isopropylmalate/(R)-2-methylmalate dehydratase small subunit: leuD.
4) D-erythro-3-Methylmalate => 2-Oxobutanoate. 2-Oxobutanoate + CO2 + NADH + H+ <=> D-erythro-3-Methylmalate + NAD+ (R00994, EC 1.1.1.85). Catalysed by 3-isopropylmalate dehydrogenase: NP048_05900.

[Further reactions]
L-Aspartate => 4-Phospho-L-aspartate. ATP + L-Aspartate <=> ADP + 4-Phospho-L-aspartate (R00480, EC 2.7.2.4). Catalysed by aspartate kinase: NP048_16210.
4-Phospho-L-aspartate => L-Aspartate 4-semialdehyde. L-Aspartate 4-semialdehyde + Orthophosphate + NADP+ <=> 4-Phospho-L-aspartate + NADPH + H+ (R02291, EC 1.2.1.11). Catalysed by aspartate-semialdehyde dehydrogenase: NP048_16205.
2-Oxoglutarate <=> L-Glutamate. L-Alanine + 2-Oxoglutarate <=> Pyruvate + L-Glutamate (R00258, EC 2.6.1.2). Catalysed by alanine-synthesizing transaminase: NP048_03715.
Links 2-Oxoglutarate + L-Phenylalanine and L-Glutamate + Phenylpyruvate. L-Phenylalanine + 2-Oxoglutarate <=> Phenylpyruvate + L-Glutamate (R00694, EC 2.6.1.1). Catalysed by aspartate aminotransferase: NP048_13550.
Links 2-Oxoglutarate + L-Tyrosine and L-Glutamate + 3-(4-Hydroxyphenyl)pyruvate. L-Tyrosine + 2-Oxoglutarate <=> 3-(4-Hydroxyphenyl)pyruvate + L-Glutamate (R00734, EC 2.6.1.1). Catalysed by aspartate aminotransferase: NP048_13550.
2-Oxoglutarate => Succinyl-CoA. 2-Oxoglutarate + CoA + NAD+ <=> Succinyl-CoA + CO2 + NADH + H+ (R08549, EC 1.2.1.105). Catalysed by dihydrolipoyl dehydrogenase: lpdA (NP048_10660); multifunctional 2-oxoglutarate metabolism enzyme: NP048_06150.
2-Oxoadipate => Glutaryl-CoA. 2-Oxoadipate + CoA + NAD+ <=> Glutaryl-CoA + CO2 + NADH + H+ (R01933, EC 1.2.1.-). Catalysed by dihydrolipoyl dehydrogenase: lpdA.
Pyruvate => Acetyl-CoA. Pyruvate + CoA + NAD+ <=> Acetyl-CoA + CO2 + NADH + H+ (R00209, EC 1.2.1.104). Catalysed by pyruvate dehydrogenase E1 component: aceE (NP048_10905); dihydrolipoyl dehydrogenase: lpdA; pyruvate dehydrogenase E2 component (dihydrolipoyllysine-residue acetyltransferase): sucB (NP048_10665).
3-Methyl-2-oxobutanoic acid => 2-Methylpropanoyl-CoA. 3-Methyl-2-oxobutanoic acid + CoA + NAD+ <=> 2-Methylpropanoyl-CoA + CO2 + NADH + H+ (R01210, EC 1.2.1.25). Catalysed by 2-oxoisovalerate dehydrogenase E1 component subunit alpha: pdhA (NP048_17640); 2-oxoisovalerate dehydrogenase E1 component subunit beta: NP048_17635; dihydrolipoyl dehydrogenase: lpdA; 2-oxoisovalerate dehydrogenase E2 component (dihydrolipoyl transacylase): NP048_17630.
2-Oxobutanoate <=> (S)-2-Aminobutanoate. (S)-2-Aminobutanoate + 2-Oxoglutarate <=> 2-Oxobutanoate + L-Glutamate (R10991, EC 2.6.1.42). Catalysed by branched-chain amino acid aminotransferase: NP048_05905, NP048_18890.
(S)-3-Methyl-2-oxopentanoic acid => (S)-2-Methylbutanoyl-CoA. (S)-3-Methyl-2-oxopentanoic acid + CoA + NAD+ <=> (S)-2-Methylbutanoyl-CoA + CO2 + NADH + H+ (R03171, EC 1.2.1.25). Catalysed by 2-oxoisovalerate dehydrogenase E1 component subunit alpha: pdhA; 2-oxoisovalerate dehydrogenase E1 component subunit beta: NP048_17635; dihydrolipoyl dehydrogenase: lpdA; 2-oxoisovalerate dehydrogenase E2 component (dihydrolipoyl transacylase): NP048_17630.
Oxaloacetate <=> L-Aspartate. L-Aspartate + 2-Oxoglutarate <=> Oxaloacetate + L-Glutamate (R00355, EC 2.6.1.1). Catalysed by aspartate aminotransferase: NP048_13550.
alpha-Isopropylmalate => (2R,3S)-3-Isopropylmalate. (2R,3S)-3-Isopropylmalate <=> alpha-Isopropylmalate (R10170, EC 4.2.1.33). Catalysed by 3-isopropylmalate/(R)-2-methylmalate dehydratase large subunit: leuC; 3-isopropylmalate/(R)-2-methylmalate dehydratase small subunit: leuD.
(2R,3S)-3-Isopropylmalate => 4-Methyl-2-oxopentanoate. (2R,3S)-3-Isopropylmalate + NAD+ <=> 4-Methyl-2-oxopentanoate + CO2 + NADH + H+ (R10052, EC 1.1.1.85). Catalysed by 3-isopropylmalate dehydrogenase: NP048_05900.
4-Methyl-2-oxopentanoate <=> L-Leucine. L-Leucine + 2-Oxoglutarate <=> 4-Methyl-2-oxopentanoate + L-Glutamate (R01090, EC 2.6.1.42). Catalysed by branched-chain amino acid aminotransferase: NP048_05905, NP048_18890.
4-Methyl-2-oxopentanoate => 3-Methylbutanoyl-CoA. 4-Methyl-2-oxopentanoate + CoA + NAD+ <=> 3-Methylbutanoyl-CoA + CO2 + NADH + H+ (R01651, EC 1.2.1.25). Catalysed by 2-oxoisovalerate dehydrogenase E1 component subunit alpha: pdhA; 2-oxoisovalerate dehydrogenase E1 component subunit beta: NP048_17635; dihydrolipoyl dehydrogenase: lpdA; 2-oxoisovalerate dehydrogenase E2 component (dihydrolipoyl transacylase): NP048_17630.
2-(2'-Methylthio)ethylmalic acid <=> 3-(2'-Methylthio)ethylmalic acid (R08620, EC 4.2.1.170). Catalysed by 3-isopropylmalate/(R)-2-methylmalate dehydratase large subunit: leuC.
Links 2-Oxo-5-methylthiopentanoic acid and Homomethionine. 2-Oxo-5-methylthiopentanoic acid + L-Amino acid <=> Homomethionine + 2-Oxo acid (R08622, EC 2.6.1.-). Catalysed by branched-chain amino acid aminotransferase: NP048_05905, NP048_18890.
2-(3'-Methylthio)propylmalic acid <=> 3-(3'-Methylthio)propylmalic acid (R08624, EC 4.2.1.170). Catalysed by 3-isopropylmalate/(R)-2-methylmalate dehydratase large subunit: leuC.
Links 2-Oxo-6-methylthiohexanoic acid and Dihomomethionine. 2-Oxo-6-methylthiohexanoic acid + L-Amino acid <=> Dihomomethionine + 2-Oxo acid (R08626, EC 2.6.1.-). Catalysed by branched-chain amino acid aminotransferase: NP048_05905, NP048_18890.
2-(4'-Methylthio)butylmalic acid <=> 3-(4'-Methylthio)butylmalic acid (R08628, EC 4.2.1.170). Catalysed by 3-isopropylmalate/(R)-2-methylmalate dehydratase large subunit: leuC.
2-(5'-Methylthio)pentylmalic acid <=> 3-(5'-Methylthio)pentylmalic acid (R08634, EC 4.2.1.170). Catalysed by 3-isopropylmalate/(R)-2-methylmalate dehydratase large subunit: leuC.
2-(6'-Methylthio)hexylmalic acid <=> 3-(6'-Methylthio)hexylmalic acid (R08641, EC 4.2.1.170). Catalysed by 3-isopropylmalate/(R)-2-methylmalate dehydratase large subunit: leuC.
2-(7'-Methylthio)heptylmalic acid <=> 3-(7'-Methylthio)heptylmalic acid (R08645, EC 4.2.1.170). Catalysed by 3-isopropylmalate/(R)-2-methylmalate dehydratase large subunit: leuC.

This pathway is 2-Oxocarboxylic acid metabolism - Cellulomonas xiejunii.
KEGG pathway cxie01210
Class: Pathway map

2-Oxocarboxylic acids, also called 2-oxo acids and alpha-keto acids, are the most elementary set of metabolites that includes pyruvate (2-oxopropanoate), 2-oxobutanoate, oxaloacetate (2-oxosuccinate) and 2-oxoglutarate. This diagram illustrates the architecture of chain extension and modification reaction modules for 2-oxocarboxylic acids. The chain extension module RM001 is a tricarboxylic pathway where acetyl-CoA derived carbon is used to extend the chain length by one. The chain modification modules RM002 (including RM032) and RM033, together with a reductive amination step (RC00006 or RC00036), generate basic and branched-chain amino acids, respectively. The modification module RM030 is used in the biosynthesis of glucosinolates, a class of plant secondary metabolites, for conversion to oxime followed by addition of thio-glucose moiety. Furthermore, the chain extension from 2-oxoadipate to 2-oxosuberate is followed by coenzyme B biosynthesis in methonogenic archaea.

[Modules complete in this genome]
Valine/isoleucine biosynthesis, pyruvate => valine / 2-oxobutanoate => isoleucine (M00019)
Ornithine biosynthesis, glutamate => ornithine (M00028)
Citrate cycle, first carbon oxidation, oxaloacetate => 2-oxoglutarate (M00010)
Citrate cycle, second carbon oxidation, 2-oxoglutarate => oxaloacetate (M00011)
Leucine biosynthesis, 2-oxoisovalerate => 2-oxoisocaproate (M00432)
Pyruvate oxidation, pyruvate => acetyl-CoA (M00307)

[Related pathways]
Citrate cycle (TCA cycle); Arginine biosynthesis; Alanine, aspartate and glutamate metabolism; Glycine, serine and threonine metabolism; Cysteine and methionine metabolism; Valine, leucine and isoleucine biosynthesis; Lysine biosynthesis; Lysine degradation; Pyruvate metabolism; Propanoate metabolism; Methane metabolism
